One subsystem of Model Exported from COBRA Toolbox (ashi198/GSMM_internship), a genome-scale metabolic model of an organism or community that the file does not name: 95 reactions and 79 genes.

1. ATP diphosphohydrolase (diphosphate-forming);
   H2O + ATP <=> Diphosphate + AMP  (unknownCompartment1)
   Genes: WP_102299448.1
   Note: Included by getKEGGModelForOrganism (using HMMs)

2. ATP diphosphate-lyase (cyclizing; 3',5'-cyclic-AMP-forming)
   ATP <=> Diphosphate + 3',5'-Cyclic AMP  (unknownCompartment1)
   Genes: WP_102294787.1
   Note: Included by getKEGGModelForOrganism (using HMMs)

3. adenosine 3',5'-phosphate 5'-nucleotidohydrolase
   H2O + 3',5'-Cyclic AMP <=> AMP  (unknownCompartment1)
   Genes: WP_017106836.1
   Note: Included by getKEGGModelForOrganism (using HMMs)

4. ATP:AMP phosphotransferase
   ATP + AMP <=> 2 ADP  (unknownCompartment1)
   Genes: WP_009847341.1
   Note: Included by getKEGGModelForOrganism (using HMMs)

5. ATP:carbamate phosphotransferase
   ATP + Ammonia + HCO3- <=> H2O + ADP + Carbamoyl phosphate  (unknownCompartment1)
   Genes: WP_017108588.1 or WP_102336696.1
   Note: Included by getKEGGModelForOrganism (using HMMs)

6. carbamoyl-phosphate:oxamate carbamoyltransferase
   Carbamoyl phosphate + Oxamate <=> Orthophosphate + Oxalureate  (unknownCompartment1)
   Genes: WP_102296710.1
   Note: Included by getKEGGModelForOrganism (using HMMs)

7. (S)-ureidoglycolate:NAD+ oxidoreductase
   NAD+ + (S)-Ureidoglycolate <=> NADH + H+ + Oxalureate  (unknownCompartment1)
   Genes: WP_009845879.1
   Note: Included by getKEGGModelForOrganism (using HMMs)

8. (S)-Ureidoglycolate:NADP+ oxidoreductase
   NADP+ + (S)-Ureidoglycolate <=> NADPH + H+ + Oxalureate  (unknownCompartment1)
   Genes: WP_009845879.1
   Note: Included by getKEGGModelForOrganism (using HMMs)

9. (S)-ureidoglycine:glyoxylate aminotransferase
   Glyoxylate + (S)-Ureidoglycine <=> Glycine + Oxalureate  (unknownCompartment1)
   Genes: WP_102298461.1
   Note: Included by getKEGGModelForOrganism (using HMMs)

10. 5-Phospho-D-ribosylamine:glycine ligase (ADP-forming)
   ATP + Glycine + 5-Phosphoribosylamine <=> ADP + Orthophosphate + 5'-Phosphoribosylglycinamide  (unknownCompartment1)
   Genes: WP_017108605.1
   Note: Included by getKEGGModelForOrganism (using HMMs)

11. 10-formyltetrahydrofolate:5'-phosphoribosylglycinamide formyltransferase
   10-Formyltetrahydrofolate + 5'-Phosphoribosylglycinamide <=> Tetrahydrofolate + 5'-Phosphoribosyl-N-formylglycinamide  (unknownCompartment1)
   Genes: WP_076668723.1 or WP_102297105.1 or WP_017108605.1
   Note: Included by getKEGGModelForOrganism (using HMMs)

12. 10-Formyltetrahydrofolate:5'-phosphoribosyl-5-amino-4-imidazolecarboxamide formyltransferase
   10-Formyltetrahydrofolate + 1-(5'-Phosphoribosyl)-5-amino-4-imidazolecarboxamide <=> Tetrahydrofolate + 1-(5'-Phosphoribosyl)-5-formamido-4-imidazolecarboxamide  (unknownCompartment1)
   Genes: WP_076668723.1
   Note: Included by getKEGGModelForOrganism (using HMMs)

13. IMP 1,2-hydrolase (decyclizing)
   H2O + IMP <=> 1-(5'-Phosphoribosyl)-5-formamido-4-imidazolecarboxamide  (unknownCompartment1)
   Genes: WP_076668723.1
   Note: Included by getKEGGModelForOrganism (using HMMs)

14. 5'-Phosphoribosylformylglycinamide:L-glutamine amido-ligase (ADP-forming)
   H2O + ATP + L-Glutamine + 5'-Phosphoribosyl-N-formylglycinamide <=> ADP + Orthophosphate + L-Glutamate + 2-(Formamido)-N1-(5'-phosphoribosyl)acetamidine  (unknownCompartment1)
   Genes: WP_102295109.1
   Note: Included by getKEGGModelForOrganism (using HMMs)

15. 5-phosphoribosylamine:diphosphate phospho-alpha-D-ribosyltransferase (glutamate-amidating)
   Diphosphate + L-Glutamate + 5-Phosphoribosylamine <=> H2O + L-Glutamine + 5-Phospho-alpha-D-ribose 1-diphosphate  (unknownCompartment1)
   Genes: WP_017106165.1
   Note: Included by getKEGGModelForOrganism (using HMMs)

16. Xanthosine-5'-phosphate:L-glutamine amido-ligase (AMP-forming)
   H2O + ATP + L-Glutamine + Xanthosine 5'-phosphate <=> Diphosphate + AMP + L-Glutamate + GMP  (unknownCompartment1)
   Genes: WP_017106473.1
   Note: Included by getKEGGModelForOrganism (using HMMs)

17. ATP:GMP phosphotransferase
   ATP + GMP <=> ADP + GDP  (unknownCompartment1)
   Genes: WP_017109197.1
   Note: Included by getKEGGModelForOrganism (using HMMs)

18. GTP diphosphohydrolase (diphosphate-forming);
   H2O + GTP <=> Diphosphate + GMP  (unknownCompartment1)
   Genes: WP_102299448.1
   Note: Included by getKEGGModelForOrganism (using HMMs)

19. inosine-5'-phosphate:NADP+ oxidoreductase (aminating);
   NADP+ + Ammonia + IMP <=> NADPH + H+ + GMP  (unknownCompartment1)
   Genes: WP_009844818.1
   Note: Included by getKEGGModelForOrganism (using HMMs)

20. guanosine 5'-monophosphate phosphohydrolase
   H2O + GMP <=> Orthophosphate + Guanosine  (unknownCompartment1)
   Genes: WP_102295860.1 or WP_029223451.1 or WP_102299444.1
   Note: Included by getKEGGModelForOrganism (using HMMs)

21. ATP:guanosine 5'-phosphotransferase
   ATP + Guanosine <=> ADP + GMP  (unknownCompartment1)
   Genes: WP_017109925.1 or WP_017111958.1
   Note: Included by getKEGGModelForOrganism (using HMMs)

22. GMP:diphosphate 5-phospho-alpha-D-ribosyltransferase
   Diphosphate + GMP <=> 5-Phospho-alpha-D-ribose 1-diphosphate + Guanine  (unknownCompartment1)
   Genes: WP_010435974.1 or WP_017084190.1
   Note: Included by getKEGGModelForOrganism (using HMMs)

23. AMP:diphosphate phospho-D-ribosyltransferase
   Diphosphate + AMP <=> 5-Phospho-alpha-D-ribose 1-diphosphate + Adenine  (unknownCompartment1)
   Genes: WP_017106168.1
   Note: Included by getKEGGModelForOrganism (using HMMs)

24. ATP:D-ribose-5-phosphate diphosphotransferase
   ATP + D-Ribose 5-phosphate <=> AMP + 5-Phospho-alpha-D-ribose 1-diphosphate  (unknownCompartment1)
   Genes: WP_225998451.1
   Note: Included by getKEGGModelForOrganism (using HMMs)

25. IMP:diphosphate phospho-D-ribosyltransferase
   Diphosphate + IMP <=> 5-Phospho-alpha-D-ribose 1-diphosphate + Hypoxanthine  (unknownCompartment1)
   Genes: WP_010435974.1
   Note: Included by getKEGGModelForOrganism (using HMMs)

26. XMP:pyrophosphate phosphoribosyltransferase
   Diphosphate + Xanthosine 5'-phosphate <=> 5-Phospho-alpha-D-ribose 1-diphosphate + Xanthine  (unknownCompartment1)
   Genes: WP_010435974.1 or WP_017084190.1
   Note: Included by getKEGGModelForOrganism (using HMMs)

27. 1-(5'-Phosphoribosyl)-5-amino-4-imidazolecarboxamide:pyrophosphate phosphoribosyltransferase
   Diphosphate + 1-(5'-Phosphoribosyl)-5-amino-4-imidazolecarboxamide <=> 5-Phospho-alpha-D-ribose 1-diphosphate + 5-Amino-4-imidazolecarboxyamide  (unknownCompartment1)
   Genes: WP_017106168.1
   Note: Included by getKEGGModelForOrganism (using HMMs)

28. Guanine aminohydrolase
   H2O + Guanine <=> Ammonia + Xanthine  (unknownCompartment1)
   Genes: WP_102297756.1
   Note: Included by getKEGGModelForOrganism (using HMMs)

29. hypoxanthine:NAD+ oxidoreductase
   H2O + NAD+ + Hypoxanthine <=> NADH + H+ + Xanthine  (unknownCompartment1)
   Genes: WP_102297762.1 or WP_102297765.1
   Note: Included by getKEGGModelForOrganism (using HMMs)

30. xanthine:NAD+ oxidoreductase
   H2O + NAD+ + Xanthine <=> NADH + H+ + Urate  (unknownCompartment1)
   Genes: WP_102297762.1 or WP_102297765.1
   Note: Included by getKEGGModelForOrganism (using HMMs)

31. urate,NADH:oxygen oxidoreductase (5-hydroxyisourate forming)
   NADH + Oxygen + H+ + Urate <=> H2O + NAD+ + 5-Hydroxyisourate  (unknownCompartment1)
   Genes: WP_102298657.1
   Note: Included by getKEGGModelForOrganism (using HMMs)

32. 5-hydroxyisourate amidohydrolase
   H2O + 5-Hydroxyisourate <=> 5-Hydroxy-2-oxo-4-ureido-2,5-dihydro-1H-imidazole-5-carboxylate  (unknownCompartment1)
   Genes: WP_004732855.1
   Note: Included by getKEGGModelForOrganism (using HMMs)

33. 5-hydroxy-2-oxo-4-ureido-2,5-dihydro-1H-imidazole-5-carboxylate carboxy-lyase [(S)-allantoin-forming]
   5-Hydroxy-2-oxo-4-ureido-2,5-dihydro-1H-imidazole-5-carboxylate <=> CO2 + (S)-Allantoin  (unknownCompartment1)
   Genes: WP_235800501.1
   Note: Included by getKEGGModelForOrganism (using HMMs)

34. (S)-allantoin amidohydrolase
   H2O + (S)-Allantoin <=> Allantoate  (unknownCompartment1)
   Genes: WP_102297728.1
   Note: Included by getKEGGModelForOrganism (using HMMs)

35. Allantoate amidinohydrolase
   H2O + Allantoate <=> Urea + (S)-Ureidoglycolate  (unknownCompartment1)
   Genes: WP_102280340.1
   Note: Included by getKEGGModelForOrganism (using HMMs)

36. Urea amidohydrolase
   H2O + Urea <=> CO2 + 2 Ammonia  (unknownCompartment1)
   Genes: WP_065113454.1 or WP_102297445.1 or WP_004735119.1
   Note: Included by getKEGGModelForOrganism (using HMMs)

37. (S)-ureidoglycolate urea-lyase (glyoxylate-forming)
   (S)-Ureidoglycolate <=> Glyoxylate + Urea  (unknownCompartment1)
   Genes: WP_102297732.1
   Note: Included by getKEGGModelForOrganism (using HMMs)

38. R12703
   Orthophosphate + Allantoate <=> Carbamoyl phosphate + (S)-Ureidoglycine  (unknownCompartment1)
   Genes: WP_017062721.1 or WP_004735321.1
   Note: Included by getKEGGModelForOrganism (using HMMs)

39. xanthosine:orthophosphate ribosyltransferase
   Orthophosphate + Xanthosine <=> Xanthine + alpha-D-Ribose 1-phosphate  (unknownCompartment1)
   Genes: WP_004732072.1 or WP_065103017.1 or WP_017111355.1
   Note: Included by getKEGGModelForOrganism (using HMMs)

40. D-Ribose 1,5-phosphomutase
   alpha-D-Ribose 1-phosphate <=> D-Ribose 5-phosphate  (unknownCompartment1)
   Genes: WP_102295986.1 or WP_102298925.1 or WP_017108736.1 or WP_102279526.1 or WP_235800504.1 or WP_065111283.1
   Note: Included by getKEGGModelForOrganism (using HMMs)

41. AMP phosphoribohydrolase
   H2O + AMP <=> D-Ribose 5-phosphate + Adenine  (unknownCompartment1)
   Genes: WP_102300271.1
   Note: Included by getKEGGModelForOrganism (using HMMs)

42. ADP-ribose ribophosphohydrolase
   H2O + ADP-ribose <=> AMP + D-Ribose 5-phosphate  (unknownCompartment1)
   Genes: WP_017106838.1 or WP_029225657.1 or WP_065106065.1
   Note: Included by getKEGGModelForOrganism (using HMMs)

43. Adenine aminohydrolase
   H2O + Adenine <=> Ammonia + Hypoxanthine  (unknownCompartment1)
   Genes: WP_102294544.1 or WP_102296473.1
   Note: Included by getKEGGModelForOrganism (using HMMs)

44. inosine:phosphate alpha-D-ribosyltransferase
   Orthophosphate + Inosine <=> Hypoxanthine + alpha-D-Ribose 1-phosphate  (unknownCompartment1)
   Genes: WP_004732072.1 or WP_065103017.1 or WP_102299601.1 or WP_017111355.1
   Note: Included by getKEGGModelForOrganism (using HMMs)

45. Deoxyinosine:orthophosphate ribosyltransferase
   Orthophosphate + Deoxyinosine <=> Hypoxanthine + 2-Deoxy-D-ribose 1-phosphate  (unknownCompartment1)
   Genes: WP_004732072.1 or WP_065103017.1
   Note: Included by getKEGGModelForOrganism (using HMMs)

46. Deoxyguanosine:orthophosphate ribosyltransferase
   Orthophosphate + Deoxyguanosine <=> Guanine + 2-Deoxy-D-ribose 1-phosphate  (unknownCompartment1)
   Genes: WP_004732072.1 or WP_065103017.1
   Note: Included by getKEGGModelForOrganism (using HMMs)

47. guanosine:phosphate alpha-D-ribosyltransferase
   Orthophosphate + Guanosine <=> Guanine + alpha-D-Ribose 1-phosphate  (unknownCompartment1)
   Genes: WP_004732072.1 or WP_065103017.1 or WP_102299601.1 or WP_017111355.1
   Note: Included by getKEGGModelForOrganism (using HMMs)

48. adenosine:phosphate alpha-D-ribosyltransferase
   Orthophosphate + Adenosine <=> Adenine + alpha-D-Ribose 1-phosphate  (unknownCompartment1)
   Genes: WP_004732072.1 or WP_065103017.1 or WP_102299601.1 or WP_017111355.1
   Note: Included by getKEGGModelForOrganism (using HMMs)

49. Deoxyadenosine:orthophosphate ribosyltransferase
   Orthophosphate + Deoxyadenosine <=> Adenine + 2-Deoxy-D-ribose 1-phosphate  (unknownCompartment1)
   Genes: WP_004732072.1 or WP_065103017.1
   Note: Included by getKEGGModelForOrganism (using HMMs)

50. Xanthosine-5'-phosphate:ammonia ligase (AMP-forming)
   ATP + Ammonia + Xanthosine 5'-phosphate <=> Diphosphate + AMP + GMP  (unknownCompartment1)
   Genes: WP_017106473.1
   Note: Included by getKEGGModelForOrganism (using HMMs)

51. guanosine 3'-phosphate phosphohydrolase
   H2O + Guanosine 3'-phosphate <=> Orthophosphate + Guanosine  (unknownCompartment1)
   Genes: WP_102295860.1 or WP_102299444.1
   Note: Included by getKEGGModelForOrganism (using HMMs)

52. 2-(Formamido)-N1-(5-phosphoribosyl)acetamidine cyclo-ligase (ADP-forming)
   ATP + 2-(Formamido)-N1-(5'-phosphoribosyl)acetamidine <=> ADP + Orthophosphate + Aminoimidazole ribotide  (unknownCompartment1)
   Genes: WP_017108605.1
   Note: Included by getKEGGModelForOrganism (using HMMs)

53. 5-amino-1-(5-phospho-D-ribosyl)imidazole:carbon-dioxide ligase (ADP-forming)
   ATP + HCO3- + Aminoimidazole ribotide <=> ADP + Orthophosphate + 5-Carboxyamino-1-(5-phospho-D-ribosyl)imidazole  (unknownCompartment1)
   Genes: WP_102296540.1
   Note: Included by getKEGGModelForOrganism (using HMMs)

54. 5-carboxyamino-1-(5-phospho-D-ribosyl)imidazole carboxymutase
   5-Carboxyamino-1-(5-phospho-D-ribosyl)imidazole <=> 1-(5-Phospho-D-ribosyl)-5-amino-4-imidazolecarboxylate  (unknownCompartment1)
   Genes: WP_004735777.1
   Note: Included by getKEGGModelForOrganism (using HMMs)

55. 1-(5-Phosphoribosyl)-5-amino-4-carboxyimidazole:L-aspartate ligase (ADP-forming)
   ATP + L-Aspartate + 1-(5-Phospho-D-ribosyl)-5-amino-4-imidazolecarboxylate <=> ADP + Orthophosphate + 1-(5'-Phosphoribosyl)-5-amino-4-(N-succinocarboxamide)-imidazole  (unknownCompartment1)
   Genes: WP_102296153.1 or WP_017108605.1
   Note: Included by getKEGGModelForOrganism (using HMMs)

56. 1-(5'-Phosphoribosyl)-5-amino-4-(N-succinocarboxamide)-imidazole AMP-lyase
   1-(5'-Phosphoribosyl)-5-amino-4-(N-succinocarboxamide)-imidazole <=> Fumarate + 1-(5'-Phosphoribosyl)-5-amino-4-imidazolecarboxamide  (unknownCompartment1)
   Genes: WP_065103839.1
   Note: Included by getKEGGModelForOrganism (using HMMs)

57. N6-(1,2-dicarboxyethyl)AMP AMP-lyase (fumarate-forming)
   N6-(1,2-Dicarboxyethyl)-AMP <=> AMP + Fumarate  (unknownCompartment1)
   Genes: WP_065103839.1
   Note: Included by getKEGGModelForOrganism (using HMMs)

58. formate:N1-(5-phospho-beta-D-ribosyl)glycinamide ligase (ADP-forming)
   ATP + Formate + 5'-Phosphoribosylglycinamide <=> ADP + Orthophosphate + 5'-Phosphoribosyl-N-formylglycinamide  (unknownCompartment1)
   Genes: WP_102297366.1
   Note: Included by getKEGGModelForOrganism (using HMMs)

59. adenosine 5'-monophosphate phosphohydrolase
   H2O + AMP <=> Orthophosphate + Adenosine  (unknownCompartment1)
   Genes: WP_102295860.1 or WP_029223451.1 or WP_102299444.1
   Note: Included by getKEGGModelForOrganism (using HMMs)

60. Adenosine aminohydrolase
   H2O + Adenosine <=> Ammonia + Inosine  (unknownCompartment1)
   Genes: WP_065111595.1 or WP_102294544.1 or WP_102296473.1 or WP_102299601.1
   Note: Included by getKEGGModelForOrganism (using HMMs)

61. inosine 5'-monophosphate phosphohydrolase
   H2O + IMP <=> Orthophosphate + Inosine  (unknownCompartment1)
   Genes: WP_102295860.1 or WP_029223451.1 or WP_102299444.1
   Note: Included by getKEGGModelForOrganism (using HMMs)

62. ATP:inosine 5'-phosphotransferase
   ATP + Inosine <=> ADP + IMP  (unknownCompartment1)
   Genes: WP_017109925.1 or WP_017111958.1
   Note: Included by getKEGGModelForOrganism (using HMMs)

63. Inosine 5'-triphosphate pyrophosphohydrolase
   H2O + ITP <=> Diphosphate + IMP  (unknownCompartment1)
   Genes: WP_102299493.1
   Note: Included by getKEGGModelForOrganism (using HMMs)

64. IMP:NAD+ oxidoreductase
   H2O + NAD+ + IMP <=> NADH + H+ + Xanthosine 5'-phosphate  (unknownCompartment1)
   Genes: WP_004735127.1
   Note: Included by getKEGGModelForOrganism (using HMMs)

65. xanthosine 5'-phosphate phosphohydrolase
   H2O + Xanthosine 5'-phosphate <=> Orthophosphate + Xanthosine  (unknownCompartment1)
   Genes: WP_102295860.1 or WP_029223451.1 or WP_102299444.1
   Note: Included by getKEGGModelForOrganism (using HMMs)

66. XTP pyrophosphohydrolase;
   H2O + XTP <=> Diphosphate + Xanthosine 5'-phosphate  (unknownCompartment1)
   Genes: WP_102299493.1
   Note: Included by getKEGGModelForOrganism (using HMMs)

67. IMP:L-aspartate ligase (GDP-forming)
   GTP + L-Aspartate + IMP <=> Orthophosphate + GDP + N6-(1,2-Dicarboxyethyl)-AMP  (unknownCompartment1)
   Genes: WP_017078237.1
   Note: Included by getKEGGModelForOrganism (using HMMs)

68. adenosine 3'-phosphate phosphohydrolase
   H2O + 3'-AMP <=> Orthophosphate + Adenosine  (unknownCompartment1)
   Genes: WP_102295860.1 or WP_102299444.1
   Note: Included by getKEGGModelForOrganism (using HMMs)

69. ATP:GDP phosphotransferase
   ATP + GDP <=> ADP + GTP  (unknownCompartment1)
   Genes: WP_102297413.1
   Note: Included by getKEGGModelForOrganism (using HMMs)

70. ATP:GTP 3'-diphosphotransferase
   ATP + GTP <=> AMP + Guanosine 3'-diphosphate 5'-triphosphate  (unknownCompartment1)
   Genes: WP_029223233.1 or WP_017104991.1
   Note: Included by getKEGGModelForOrganism (using HMMs)

71. guanosine 3'-diphosphate 5'-triphosphate 5'-phosphohydrolase
   H2O + Guanosine 3'-diphosphate 5'-triphosphate <=> Orthophosphate + Guanosine 3',5'-bis(diphosphate)  (unknownCompartment1)
   Genes: WP_102300013.1 or WP_102291277.1
   Note: Included by getKEGGModelForOrganism (using HMMs)

72. guanosine-3',5'-bis(diphosphate) 3'-diphosphohydrolase
   H2O + Guanosine 3',5'-bis(diphosphate) <=> Diphosphate + GDP  (unknownCompartment1)
   Genes: WP_029223233.1 or WP_017104991.1
   Note: Included by getKEGGModelForOrganism (using HMMs)

73. GTP diphosphate-lyase (cyclizing; 3',5'-cyclic-GMP-forming)
   GTP <=> Diphosphate + 3',5'-Cyclic GMP  (unknownCompartment1)
   Genes: WP_102294787.1
   Note: Included by getKEGGModelForOrganism (using HMMs)

74. ATP:sulfate adenylyltransferase
   ATP + Sulfate <=> Diphosphate + Adenylyl sulfate  (unknownCompartment1)
   Genes: WP_065584313.1 or WP_004735272.1
   Note: Included by getKEGGModelForOrganism (using HMMs)

75. ATP:adenylylsulfate 3'-phosphotransferase
   ATP + Adenylyl sulfate <=> ADP + 3'-Phosphoadenylyl sulfate  (unknownCompartment1)
   Genes: WP_065584313.1 or WP_004735272.1
   Note: Included by getKEGGModelForOrganism (using HMMs)

76. ATP:dAMP phosphotransferase
   ATP + dAMP <=> ADP + dADP  (unknownCompartment1)
   Genes: WP_009847341.1
   Note: Included by getKEGGModelForOrganism (using HMMs)

77. ATP:dADP phosphotransferase
   ATP + dADP <=> ADP + dATP  (unknownCompartment1)
   Genes: WP_102297413.1
   Note: Included by getKEGGModelForOrganism (using HMMs)

78. 2'-deoxyadenosine 5'-diphosphate:oxidized-thioredoxin 2'-oxidoreductase
   H2O + dADP + Thioredoxin disulfide <=> ADP + Thioredoxin  (unknownCompartment1)
   Genes: WP_017110974.1 or WP_004733365.1
   Note: Included by getKEGGModelForOrganism (using HMMs)

79. 2'-deoxyguanosine 5'-diphosphate:oxidized-thioredoxin 2'-oxidoreductase
   H2O + Thioredoxin disulfide + dGDP <=> GDP + Thioredoxin  (unknownCompartment1)
   Genes: WP_017110974.1 or WP_004733365.1
   Note: Included by getKEGGModelForOrganism (using HMMs)

80. 2'-deoxyguanosine 5'-monophosphate phosphohydrolase
   H2O + dGMP <=> Orthophosphate + Deoxyguanosine  (unknownCompartment1)
   Genes: WP_102295860.1 or WP_029223451.1 or WP_102299444.1 or WP_102336587.1
   Note: Included by getKEGGModelForOrganism (using HMMs)

81. dGTP triphosphohydrolase
   H2O + dGTP <=> Deoxyguanosine + Triphosphate  (unknownCompartment1)
   Genes: WP_102296031.1
   Note: Included by getKEGGModelForOrganism (using HMMs)

82. 2'-deoxyadenosine 5'-monophosphate phosphohydrolase
   H2O + dAMP <=> Orthophosphate + Deoxyadenosine  (unknownCompartment1)
   Genes: WP_102295860.1 or WP_029223451.1 or WP_102299444.1 or WP_102336587.1
   Note: Included by getKEGGModelForOrganism (using HMMs)

83. deoxyadenosine aminohydrolase
   H2O + Deoxyadenosine <=> Ammonia + Deoxyinosine  (unknownCompartment1)
   Genes: WP_065111595.1 or WP_102294544.1 or WP_102296473.1
   Note: Included by getKEGGModelForOrganism (using HMMs)

84. ATP:dGMP phosphotransferase
   ATP + dGMP <=> ADP + dGDP  (unknownCompartment1)
   Genes: WP_017109197.1
   Note: Included by getKEGGModelForOrganism (using HMMs)

85. ATP:dGDP phosphotransferase
   ATP + dGDP <=> ADP + dGTP  (unknownCompartment1)
   Genes: WP_102297413.1
   Note: Included by getKEGGModelForOrganism (using HMMs)

86. ATP:dIDP phosphotransferase
   ATP + dIDP <=> ADP + dITP  (unknownCompartment1)
   Genes: WP_102297413.1
   Note: Included by getKEGGModelForOrganism (using HMMs)

87. 2'-deoxyinosine-5'-triphosphate pyrophosphohydrolase;
   H2O + dITP => Diphosphate + 2'-Deoxyinosine 5'-phosphate  (unknownCompartment1)
   Genes: WP_102299493.1
   Note: Included by getKEGGModelForOrganism (using HMMs)

88. 2',3'-Cyclic AMP 3'-nucleotidohydrolase
   H2O + 2',3'-Cyclic AMP <=> 3'-AMP  (unknownCompartment1)
   Genes: WP_102295860.1
   Note: Included by getKEGGModelForOrganism (using HMMs)

89. 2',3'-Cyclic GMP 3'-nucleotidohydrolase
   H2O + 2',3'-Cyclic GMP <=> Guanosine 3'-phosphate  (unknownCompartment1)
   Genes: WP_102295860.1
   Note: Included by getKEGGModelForOrganism (using HMMs)

90. oxamate amidohydrolase
   H2O + Oxamate <=> Ammonia + Oxalate  (unknownCompartment1)
   Genes: WP_102300293.1 or WP_102295032.1
   Note: Included by getKEGGModelForOrganism (using HMMs)

91. adenylosuccinate lyase
   N6-Succino-2-amino-2'-deoxyadenylate => Fumarate + dZMP  (unknownCompartment1)
   Genes: WP_065103839.1
   Note: Included by getKEGGModelForOrganism (using HMMs)

92. guanylate kinase
   ATP + dZMP => ADP + dZDP  (unknownCompartment1)
   Genes: WP_017109197.1
   Note: Included by getKEGGModelForOrganism (using HMMs)

93. nucleoside-diphosphate kinase
   ATP + dZDP => ADP + dZTP  (unknownCompartment1)
   Genes: WP_102297413.1
   Note: Included by getKEGGModelForOrganism (using HMMs)

94. ITP phosphohydrolase
   H2O + ITP <=> Orthophosphate + IDP  (unknownCompartment1)
   Genes: WP_102299605.1
   Note: Included by getKEGGModelForOrganism (using HMMs)

95. ATP:IDP phosphotransferase
   ATP + IDP <=> ADP + ITP  (unknownCompartment1)
   Genes: WP_102297413.1
   Note: Included by getKEGGModelForOrganism (using HMMs)

Subsystem: Purine metabolism